Phospholipid Biosynthesis CL(18:1(9Z)/19:0cycw7/18:1(9Z)/14:0) (SMP0001260, PW001244)

Organism: Escherichia coli
Category: Metabolite Pathway / Metabolic

Description:
Phospholipids are membrane components in E. coli. The major phospholipids of E. coli are phosphatidylethanolamine, phosphatidylglycerol, and cardiolipin. All phospholipids contain sn-glycerol-3-phosphate esterified with fatty acids at the sn-1 and sn-2 positions. The reaction starts from a glycerone phosphate (dihydroxyacetone phosphate) produced in glycolysis. The glycerone phosphate is transformed into an sn-glycerol 3-phosphate (glycerol 3 phosphate) by NADPH-driven glycerol-3-phosphate dehydrogenase. sn-Glycerol 3-phosphate is transformed to a 1-acyl-sn-glycerol 3-phosphate (lysophosphatidic acid). This can be achieved by an sn-glycerol-3-phosphate acyltransferase that interacts either with a long-chain acyl-CoA or with an acyl-[acp]. The 1-acyl-sn-glycerol 3-phosphate is transformed into a 1,2-diacyl-sn-glycerol 3-phosphate (phosphatidic acid) through a 1-acylglycerol-3-phosphate O-acyltransferase. This compound is then converted into a CPD-diacylglycerol through a CTP phosphatidate cytididyltransferase. CPD-diacylglycerol can be transformed either into an L-1-phosphatidylserine or an L-1-phosphatidylglycerol-phosphate through a phosphatidylserine synthase or a phosphatidylglycerophosphate synthase, respectively. The L-1-phosphatidylserine transforms into L-1-phosphatidylethanolamine through a phosphatidylserine decarboxylase. On the other hand, L-1-phosphatidylglycerol-phosphate gets transformed into an L-1-phosphatidyl-glycerol through a phosphatidylglycerophosphatase. These 2 products combine to produce a cardiolipin and an ethanolamine. The L-1 phosphatidyl-glycerol can also interact with cardiolipin synthase resulting in a glycerol and a cardiolipin.

Proteins:
1-acyl-sn-glycerol-3-phosphate acyltransferase (plsC, P26647); Glycerol-3-phosphate dehydrogenase [NAD(P)+] (gpsA, P0A6S7); Phosphatidylglycerophosphatase A (pgpA, P18200); CDP-diacylglycerol--serine O-phosphatidyltransferase (pssA, P23830); Acyl carrier protein (acpP, P0A6A8); Glycerol-3-phosphate acyltransferase (plsB, P0A7A7); CDP-diacylglycerol--glycerol-3-phosphate 3-phosphatidyltransferase (pgsA, P0ABF8); cardiolipin synthase c (clsC, P75919); Phosphatidate cytidylyltransferase (cdsA, P0ABG1); Phosphatidylserine decarboxylase proenzyme (psd, P0A8K1); Phosphatidylglycerophosphatase B (pgpB, P0A924)

Metabolites:
CDP-DG(19:1(9Z)/18:1(9Z)); CL(18:1(9Z)/19:0cycv8c/18:1(9Z)/14:0); Carbon dioxide; Coenzyme A; Cytidine monophosphate; Cytidine triphosphate; DG(19:1(9Z)/18:1(9Z)/0:0); Dihydroxyacetone phosphate; Ethanolamine; Glycerol 3-phosphate; Hydrogen Ion; L-Serine; LPA(18:1(9Z)/0:0); NADP; NADPH; Octadecenoyl-CoA (N-C18:1CoA); PE(18:1(9Z)/19:iso); PG(14:0/18:1(9Z)); PG(18:1(9Z)/14:0(3-OH)); PGP(14:0/18:1(9Z)); PGP(18:1(9Z)/14:0(3-OH)); PGP(18:1(9Z)/18:1(9Z)); PS(18:1(9Z)/19:iso); PS(19:iso/18:1(9Z)); Phosphate; Pyrophosphate; Stearoyl-CoA; Water

Reactions:
1. Water + 2 PGP(14:0/18:1(9Z)) => 2 PG(14:0/18:1(9Z)) + Phosphate; catalysed by phosphatidylglycerophosphatase (pgpB, pgpA)
2. Water + 2 PGP(18:1(9Z)/14:0(3-OH)) => 2 PG(18:1(9Z)/14:0(3-OH)) + Phosphate; catalysed by phosphatidylglycerophosphatase (pgpB, pgpA)
3. Dihydroxyacetone phosphate + Hydrogen Ion + NADPH => NADP + Glycerol 3-phosphate; catalysed by glycerol-3-phosphate dehydrogenase (aerobic) (gpsA); EC 1.1.1.94
4. Acyl carrier protein (acpP) + Glycerol 3-phosphate => Acyl carrier protein (acpP) + LPA(18:1(9Z)/0:0); catalysed by Glycerol-3-phosphate acyltransferase (plsB)
5. LPA(18:1(9Z)/0:0) + Stearoyl-CoA => Coenzyme A + DG(19:1(9Z)/18:1(9Z)/0:0); catalysed by 1-acyl-sn-glycerol-3-phosphate acyltransferase (plsC)
6. Cytidine triphosphate + Hydrogen Ion + DG(19:1(9Z)/18:1(9Z)/0:0) => CDP-DG(19:1(9Z)/18:1(9Z)) + Pyrophosphate; catalysed by Phosphatidate cytidylyltransferase (cdsA)
7. CDP-DG(19:1(9Z)/18:1(9Z)) + Glycerol 3-phosphate => Cytidine monophosphate + Hydrogen Ion + PGP(18:1(9Z)/18:1(9Z)); catalysed by CDP-diacylglycerol--glycerol-3-phosphate 3-phosphatidyltransferase (pgsA)
8. CDP-DG(19:1(9Z)/18:1(9Z)) + L-Serine => Cytidine monophosphate + Hydrogen Ion + PS(19:iso/18:1(9Z)); catalysed by CDP-diacylglycerol--serine O-phosphatidyltransferase (pssA)
9. Acyl carrier protein (acpP) + LPA(18:1(9Z)/0:0) => Acyl carrier protein (acpP) + DG(19:1(9Z)/18:1(9Z)/0:0); catalysed by 1-acyl-sn-glycerol-3-phosphate acyltransferase (plsC)
10. Octadecenoyl-CoA (N-C18:1CoA) + Glycerol 3-phosphate => Coenzyme A + LPA(18:1(9Z)/0:0); catalysed by Glycerol-3-phosphate acyltransferase (plsB)
11. PS(18:1(9Z)/19:iso) + Hydrogen Ion => PE(18:1(9Z)/19:iso) + Carbon dioxide; catalysed by Phosphatidylserine decarboxylase proenzyme (psd)
12. PE(18:1(9Z)/19:iso) + PG(18:1(9Z)/14:0(3-OH)) => Ethanolamine + CL(18:1(9Z)/19:0cycv8c/18:1(9Z)/14:0); catalysed by cardiolipin synthase c (clsC)

Linked pathways:
glycolysis and pyruvate dehydrogenase (SMP00807)

References:
PMID 26443744, PMID 8041620, PMID 9278503, PMID 16738553, PMID 10074094, PMID 6251087, PMID 6997313, PMID 1557036, PMID 2995358, PMID 2002065, PMID 9205837, PMID 3042771, PMID 7610040, PMID 3003065, PMID 8195097, PMID 9097040, PMID 2846511, PMID 8940025